# De Novo Triacylglycerol Biosynthesis TG(18:3(6Z,9Z,12Z)/22:1(13Z)/22:6(4Z,7Z,10Z,13Z,16Z,19Z)) (SMP0024577, PW025452)

Organism: Homo sapiens
Category: Metabolic

## Description
A triglyceride (TG, triacylglycerol, TAG, or triacylglyceride) is an ester derived from glycerol and three fatty acids. Triglycerides are the main constituents of body fat in humans and other animals, as well as vegetable fat. They are also present in the blood to enable the bidirectional transference of adipose fat and blood glucose from the liver, and are a major component of human skin oils. (Wikipedia) De novo biosynthesis of triglycerides is also known as the phosphatidic acid pathway, and it is mainly associated with the liver and adipose tissue. All membrane-localized enzymes are coloured dark green in the image. First, dihydroxyacetone phosphate (or glycerone phosphate) from glycolysis is used by the cytosolic enzyme glycerol-3-phosphate dehydrogenase [NAD(+)] to synthesize sn-glycerol 3-phosphate. Second, the mitochondrial outer membrane enzyme glycerol-3-phosphate acyltransferase esterifies an acyl-group to the sn-1 position of sn-glycerol 3-phosphate to form 1-acyl-sn-glycerol 3-phosphate (lysophosphatidic acid or LPA). The next three steps are localized to the endoplasmic reticulum membrane. The enzyme 1-acyl-sn-glycerol-3-phosphate acyltransferase converts LPA into phosphatidic acid (1,2-diacyl-sn-glycerol 3-phosphate) by esterifying an acyl-group to the sn-2 position of the glycerol backbone. Next, magnesium-dependent phosphatidate phosphatase catalyzes the conversion of phosphatidic acid into diacylglycerol. Last, the enzyme diacylglycerol O-acyltransferase synthesizes triacylglycerol from diacylglycerol and a fatty acyl-CoA.

## Proteins
Glycerol-3-phosphate acyltransferase 1, mitochondrial (GPAM, Q9HCL2); Glycerol-3-phosphate dehydrogenase [NAD(+)], cytoplasmic (GPD1, P21695); 1-acyl-sn-glycerol-3-phosphate acyltransferase alpha (AGPAT1, Q99943); Diacylglycerol O-acyltransferase 1 (DGAT1, O75907); Phosphatidate phosphatase LPIN1 (LPIN1, Q14693)

## Metabolites
Coenzyme A; DG(18:3(6Z,9Z,12Z)/22:1(13Z)/0:0); Dihydroxyacetone phosphate; Docosahexaenoyl-CoA; Erucoyl-CoA; Glycerol 3-phosphate; Hydrogen Ion; LPA(18:3(6Z,9Z,12Z)/0:0); NAD; NADH; PA(18:3(6Z,9Z,12Z)/22:1(13Z)); Phosphate; TG(18:3(6Z,9Z,12Z)/22:1(13Z)/22:6(4Z,7Z,10Z,13Z,16Z,19Z)); Water; gamma-Linolenoyl-CoA

## Steps
1. NADH + Dihydroxyacetone phosphate + Hydrogen Ion => NAD + Glycerol 3-phosphate; enzyme: Glycerol-3-phosphate dehydrogenase [NAD(+)], cytoplasmic (GPD1)
2. gamma-Linolenoyl-CoA + Glycerol 3-phosphate => Coenzyme A + LPA(18:3(6Z,9Z,12Z)/0:0); enzyme: Glycerol-3-phosphate acyltransferase 1, mitochondrial (GPAM)
3. LPA(18:3(6Z,9Z,12Z)/0:0) + Erucoyl-CoA => Coenzyme A + PA(18:3(6Z,9Z,12Z)/22:1(13Z)); enzyme: 1-acyl-sn-glycerol-3-phosphate acyltransferase alpha (AGPAT1)
4. Water + PA(18:3(6Z,9Z,12Z)/22:1(13Z)) => DG(18:3(6Z,9Z,12Z)/22:1(13Z)/0:0) + Phosphate; enzyme: Phosphatidate phosphatase LPIN1 (LPIN1)
5. Docosahexaenoyl-CoA + DG(18:3(6Z,9Z,12Z)/22:1(13Z)/0:0) => Coenzyme A + TG(18:3(6Z,9Z,12Z)/22:1(13Z)/22:6(4Z,7Z,10Z,13Z,16Z,19Z)); enzyme: Diacylglycerol O-acyltransferase 1 (DGAT1)

## Linked pathways
Glycolysis via Dihydroxyacetone phosphate

## References
PMID 18238778, PMID 21873652, PMID 16214399, PMID 8944226, PMID 24549054, PMID 7772607, PMID 14702039, PMID 17974005